One subsystem of Path2Models BMID000000142737, a genome-scale metabolic model of Corynebacterium pseudotuberculosis 1/06-A: 2 reactions and 2 genes.
The model assigns no subsystems; reactions are grouped by the KEGG pathway of their KEGG reaction, so a group may be only a fragment of its pathway. Arrows are two-way because the pipeline did not curate directions.

1. D-alanine:D-alanine ligase (ADP-forming), EC 6.3.2.4
   H(+) + D-alanyl-D-alanine + ADP + phosphate ⇌ 2 D-alanine zwitterion + ATP  (intracellular)
   Genes: Cp106_0899
   KEGG R01150

2. alanine racemase, EC 5.1.1.1
   D-alanine zwitterion ⇌ L-alanine zwitterion  (intracellular)
   Genes: Cp106_0402
   KEGG R00401

Subsystem: D-Alanine metabolism